Cardiolipin Biosynthesis CL(20:5(5Z,8Z,11Z,14Z,17Z)/20:2(11Z,14Z)/20:4(5Z,8Z,11Z,14Z)/20:5(5Z,8Z,11Z,14Z,17Z)) (SMP0713454)

Organism: Rattus norvegicus
Category: Metabolite Pathway / Metabolic

Summary
Cardiolipin (CL) is an important component of the inner mitochondrial membrane where it constitutes about 20% of the total lipid composition. It is essential for the optimal function of numerous enzymes that are involved in mitochondrial energy metabolism (Wikipedia). Cardiolipin biosynthesis occurs mainly in the mitochondria, but there also exists an alternative synthesis route for CDP-diacylglycerol that takes place in the endoplasmic reticulum. This second route may supplement this pathway. All membrane-localized enzymes are coloured dark green in the image. First, dihydroxyacetone phosphate (or glycerone phosphate) from glycolysis is used by the cytosolic enzyme glycerol-3-phosphate dehydrogenase [NAD(+)] to synthesize sn-glycerol 3-phosphate. Second, the mitochondrial outer membrane enzyme glycerol-3-phosphate acyltransferase esterifies an acyl-group to the sn-1 position of sn-glycerol 3-phosphate to form 1-acyl-sn-glycerol 3-phosphate (lysophosphatidic acid or LPA). Third, the enzyme 1-acyl-sn-glycerol-3-phosphate acyltransferase converts LPA into phosphatidic acid (PA or 1,2-diacyl-sn-glycerol 3-phosphate) by esterifying an acyl-group to the sn-2 position of the glycerol backbone. PA is then transferred to the inner mitochondrial membrane to continue cardiolipin synthesis. Fourth, magnesium-dependent phosphatidate cytidylyltransferase catalyzes the conversion of PA into CDP-diacylglycerol. Fifth, CDP-diacylglycerol--glycerol-3-phosphate 3-phosphatidyltransferase synthesizes phosphatidylglycerophosphate (PGP). Sixth, phosphatidylglycerophosphatase and protein-tyrosine phosphatase dephosphorylates PGP to form phosphatidylglycerol (PG). Last, cardiolipin synthase catalyzes the synthesis of cardiolipin by transferring a phosphatidyl group from a second CDP-diacylglycerol to PG. It requires a divalent metal cation cofactor.

References
PMID 15057822, PMID 22673903, PMID 15489334, PMID 15632090